Metabolic pathways - Brevundimonas staleyi (part 3 of 7)
KEGG pathway bsta01100
Organism: Brevundimonas staleyi (Prokaryotes > Bacteria > Alphaproteobacteria > Brevundimonas)
Genes are placed on KEGG's reference pathway by orthology. The organism may not use every step.

Coenzyme A biosynthesis, pantothenate => CoA (module M00120, complete in this genome)
1. Pantothenate <=> D-4'-Phosphopantothenate. ATP + Pantothenate <=> ADP + D-4'-Phosphopantothenate (R03018, EC 2.7.1.33). Catalysed by type III pantothenate kinase: ACETK8_14005.
2. D-4'-Phosphopantothenate <=> (R)-4'-Phosphopantothenoyl-L-cysteine. CTP + D-4'-Phosphopantothenate + L-Cysteine <=> CMP + Diphosphate + (R)-4'-Phosphopantothenoyl-L-cysteine (R04231, EC 6.3.2.5). Catalysed by phosphopantothenoylcysteine decarboxylase / phosphopantothenate---cysteine ligase: coaBC (ACETK8_02190).
3. (R)-4'-Phosphopantothenoyl-L-cysteine <=> Pantetheine 4'-phosphate. (R)-4'-Phosphopantothenoyl-L-cysteine <=> Pantetheine 4'-phosphate + CO2 (R03269, EC 4.1.1.36). Catalysed by phosphopantothenoylcysteine decarboxylase / phosphopantothenate---cysteine ligase: coaBC.
4. Pantetheine 4'-phosphate <=> Dephospho-CoA. ATP + Pantetheine 4'-phosphate <=> Diphosphate + Dephospho-CoA (R03035, EC 2.7.7.3). Catalysed by pantetheine-phosphate adenylyltransferase: coaD (ACETK8_16060).
5. Dephospho-CoA <=> CoA. ATP + Dephospho-CoA <=> ADP + CoA (R00130, EC 2.7.1.24). Catalysed by dephospho-CoA kinase: coaE (ACETK8_02090).

Methionine degradation (module M00035, complete in this genome)
1. L-Methionine <=> S-Adenosyl-L-methionine. Orthophosphate + Diphosphate + S-Adenosyl-L-methionine <=> ATP + L-Methionine + H2O (R00177, EC 2.5.1.6). Catalysed by S-adenosylmethionine synthetase: metK (ACETK8_02335).
2. S-Adenosyl-L-methionine <=> S-Adenosyl-L-homocysteine. S-Adenosyl-L-methionine + DNA cytosine <=> S-Adenosyl-L-homocysteine + 5-Methylcytosine in DNA (R04858, EC 2.1.1.37). Catalysed by DNA (cytosine-5)-methyltransferase 1: dcm (ACETK8_04505), ACETK8_10015, ACETK8_11820.
3. S-Adenosyl-L-homocysteine <=> L-Homocysteine. S-Adenosyl-L-homocysteine + H2O <=> Adenosine + L-Homocysteine (R00192, EC 3.13.2.1). Catalysed by adenosylhomocysteinase: ahcY (ACETK8_02825).
4. L-Serine + L-Homocysteine <=> L-Cystathionine. L-Serine + L-Homocysteine <=> L-Cystathionine + H2O (R01290, EC 4.2.1.22). Catalysed by cystathionine beta-synthase: ACETK8_13725.

Adenine ribonucleotide biosynthesis, IMP => ADP,ATP (module M00049, complete in this genome)
1. IMP <=> N6-(1,2-Dicarboxyethyl)-AMP. GTP + IMP + L-Aspartate <=> GDP + Orthophosphate + N6-(1,2-Dicarboxyethyl)-AMP (R01135, EC 6.3.4.4). Catalysed by adenylosuccinate synthase: ACETK8_06325.
2. N6-(1,2-Dicarboxyethyl)-AMP <=> AMP. N6-(1,2-Dicarboxyethyl)-AMP <=> Fumarate + AMP (R01083, EC 4.3.2.2). Catalysed by adenylosuccinate lyase: purB.
3. AMP <=> ADP. ATP + AMP <=> 2 ADP (R00127, EC 2.7.4.3). Catalysed by adenylate kinase: ACETK8_12315.
4. ADP <=> ATP. ATP + NDP <=> ADP + Nucleoside triphosphate (R00331, EC 2.7.4.6). Catalysed by nucleoside-diphosphate kinase: ndk.

Entner-Doudoroff pathway, glucose-6P => glyceraldehyde-3P + pyruvate (module M00008, complete in this genome)
1. beta-D-Glucose 6-phosphate <=> D-Glucono-1,5-lactone 6-phosphate. beta-D-Glucose 6-phosphate + NADP+ <=> D-Glucono-1,5-lactone 6-phosphate + NADPH + H+ (R02736, EC 1.1.1.363, 1.1.1.49). Catalysed by glucose-6-phosphate 1-dehydrogenase: zwf (ACETK8_05190).
2. D-Glucono-1,5-lactone 6-phosphate <=> 6-Phospho-D-gluconate. D-Glucono-1,5-lactone 6-phosphate + H2O <=> 6-Phospho-D-gluconate (R02035, EC 3.1.1.31). Catalysed by 6-phosphogluconolactonase: pgl (ACETK8_05185).
3. 6-Phospho-D-gluconate <=> 2-Dehydro-3-deoxy-6-phospho-D-gluconate. 6-Phospho-D-gluconate <=> 2-Dehydro-3-deoxy-6-phospho-D-gluconate + H2O (R02036, EC 4.2.1.12). Catalysed by phosphogluconate dehydratase: edd (ACETK8_05180).
4. 2-Dehydro-3-deoxy-6-phospho-D-gluconate <=> D-Glyceraldehyde 3-phosphate + Pyruvate. Reaction R05605 (ACETK8_04585), as in step 5 of module M00061.

Assimilatory sulfate reduction, sulfate => H2S (module M00176, complete in this genome)
1. Sulfate <=> Adenylyl sulfate. ATP + Sulfate <=> Diphosphate + Adenylyl sulfate (R00529, EC 2.7.7.4). Catalysed by bifunctional enzyme CysN/CysC: cysN (ACETK8_05360), cysC (ACETK8_14505); sulfate adenylyltransferase subunit 2: cysD (ACETK8_05355), cysD (ACETK8_14510).
2. Adenylyl sulfate <=> 3'-Phosphoadenylyl sulfate. ATP + Adenylyl sulfate <=> ADP + 3'-Phosphoadenylyl sulfate (R00509, EC 2.7.1.25). Catalysed by bifunctional enzyme CysN/CysC: cysN, cysC.
3. 3'-Phosphoadenylyl sulfate <=> Sulfite. Thioredoxin + 3'-Phosphoadenylyl sulfate <=> Thioredoxin disulfide + Sulfite + Adenosine 3',5'-bisphosphate (R02021, EC 1.8.4.8). Catalysed by phosphoadenosine phosphosulfate reductase: ACETK8_14535.
4. Sulfite <=> Hydrogen sulfide. Hydrogen sulfide + 3 NADP+ + 3 H2O <=> Sulfite + 3 NADPH + 3 H+ (R00858, EC 1.8.1.2). Catalysed by sulfite reductase (NADPH) flavoprotein alpha-component: ACETK8_15210; sulfite reductase (NADPH) hemoprotein beta-component: ACETK8_14530.

Glycine cleavage system (module M00621, complete in this genome)
1. Glycine + Lipoylprotein <=> [Protein]-S8-aminomethyldihydrolipoyllysine + CO2 (R03425, EC 1.4.4.2). Catalysed by glycine cleavage system P protein (glycine dehydrogenase) subunit 1: gcvPA (ACETK8_16415); glycine cleavage system P protein (glycine dehydrogenase) subunit 2: gcvPB (ACETK8_16410).
2. [Protein]-S8-aminomethyldihydrolipoyllysine + Tetrahydrofolate <=> Dihydrolipoylprotein + 5,10-Methylenetetrahydrofolate + Ammonia (R04125, EC 2.1.2.10). Catalysed by glycine cleavage system T protein (aminomethyltransferase): gcvT (ACETK8_16425).
3. Dihydrolipoylprotein <=> Lipoylprotein. Dihydrolipoylprotein + NAD+ <=> Lipoylprotein + NADH + H+ (R03815, EC 1.8.1.4). Catalysed by dihydrolipoyl dehydrogenase: lpdA.
4. From the substrate of step 2: Glycine + Tetrahydrofolate <=> Ammonia + 5,10-Methylenetetrahydrofolate. Glycine + Tetrahydrofolate + NAD+ <=> 5,10-Methylenetetrahydrofolate + Ammonia + CO2 + NADH + H+ (R01221, EC 1.4.1.27). Catalysed by glycine cleavage system P protein (glycine dehydrogenase) subunit 1: gcvPA; glycine cleavage system P protein (glycine dehydrogenase) subunit 2: gcvPB; dihydrolipoyl dehydrogenase: lpdA; glycine cleavage system T protein (aminomethyltransferase): gcvT; glycine cleavage system H protein: gcvH (ACETK8_16420).

Leucine biosynthesis, 2-oxoisovalerate => 2-oxoisocaproate (module M00432, complete in this genome)
1. 3-Methyl-2-oxobutanoic acid + Acetyl-CoA <=> alpha-Isopropylmalate. alpha-Isopropylmalate + CoA <=> Acetyl-CoA + 3-Methyl-2-oxobutanoic acid + H2O (R01213, EC 2.3.3.13). Catalysed by 2-isopropylmalate synthase: ACETK8_17840, leuA (ACETK8_19820).
2. alpha-Isopropylmalate => (2R,3S)-3-Isopropylmalate. alpha-Isopropylmalate <=> 2-Isopropylmaleate + H2O (R03968, EC 4.2.1.33). Catalysed by 3-isopropylmalate/(R)-2-methylmalate dehydratase large subunit: leuC (ACETK8_17835); 3-isopropylmalate/(R)-2-methylmalate dehydratase small subunit: leuD (ACETK8_17830). Then: (2R,3S)-3-Isopropylmalate <=> 2-Isopropylmaleate + H2O (R04001, EC 4.2.1.33). Catalysed by 3-isopropylmalate/(R)-2-methylmalate dehydratase large subunit: leuC; 3-isopropylmalate/(R)-2-methylmalate dehydratase small subunit: leuD.
3. (2R,3S)-3-Isopropylmalate <=> 4-Methyl-2-oxopentanoate. (2R,3S)-3-Isopropylmalate + NAD+ <=> (2S)-2-Isopropyl-3-oxosuccinate + NADH + H+ (R04426, EC 1.1.1.85). Catalysed by 3-isopropylmalate dehydrogenase: leuB (ACETK8_17825). Then: 4-Methyl-2-oxopentanoate + CO2 <=> (2S)-2-Isopropyl-3-oxosuccinate (R01652). Non-enzymatic.

Fatty acid biosynthesis, initiation (module M00082, complete in this genome)
1. Acetyl-CoA <=> Malonyl-CoA. ATP + Acetyl-CoA + HCO3- <=> ADP + Orthophosphate + Malonyl-CoA (R00742, EC 6.4.1.2). Catalysed by acetyl-CoA carboxylase, biotin carboxylase subunit: accC (ACETK8_09515); acetyl-CoA carboxylase carboxyl transferase subunit alpha: ACETK8_08640; acetyl-CoA carboxylase carboxyl transferase subunit beta: accD (ACETK8_04390); acetyl-CoA carboxylase biotin carboxyl carrier protein: accB (ACETK8_09520).
2. Malonyl-CoA <=> Malonyl-[acyl-carrier protein]. Malonyl-CoA + Acyl-carrier protein <=> CoA + Malonyl-[acyl-carrier protein] (R01626, EC 2.3.1.39). Catalysed by [acyl-carrier-protein] S-malonyltransferase: fabD (ACETK8_07710).
3. From the substrate of step 1: Acetyl-CoA <=> Acetyl-[acyl-carrier protein]. Reaction R01624. No gene is listed for this step.
4. Acetyl-[acyl-carrier protein] + Malonyl-[acyl-carrier protein] <=> Acetoacetyl-[acp]. Reaction R04355 (fabB, fabF), as in step 1 of module M00083.
  Alternative to steps 3-4: Acetyl-CoA + Malonyl-[acyl-carrier protein] <=> Acetoacetyl-[acp]. Acetyl-CoA + Malonyl-[acyl-carrier protein] <=> Acetoacetyl-[acp] + CoA + CO2 (R10707, EC 2.3.1.180). Catalysed by 3-oxoacyl-[acyl-carrier-protein] synthase III: ACETK8_05805, ACETK8_10390.

dTDP-L-Rha biosynthesis, Glc-1P => dTDP-L-Rha (module M00793, complete in this genome)
1. D-Glucose 1-phosphate <=> dTDP-glucose. dTTP + D-Glucose 1-phosphate <=> Diphosphate + dTDP-glucose (R02328, EC 2.7.7.24). Catalysed by glucose-1-phosphate thymidylyltransferase: rfbA (ACETK8_14955).
2. dTDP-glucose <=> dTDP-4-oxo-6-deoxy-D-glucose. dTDP-glucose <=> dTDP-4-oxo-6-deoxy-D-glucose + H2O (R06513, EC 4.2.1.46). Catalysed by dTDP-glucose 4,6-dehydratase: rfbB (ACETK8_14965).
3. dTDP-4-oxo-6-deoxy-D-glucose <=> dTDP-4-dehydro-beta-L-rhamnose (R06514, EC 5.1.3.13). Catalysed by dTDP-4-dehydrorhamnose 3,5-epimerase: rfbC (ACETK8_14970).
4. dTDP-4-dehydro-beta-L-rhamnose <=> dTDP-L-rhamnose. dTDP-L-rhamnose + NADP+ <=> dTDP-4-dehydro-beta-L-rhamnose + NADPH + H+ (R02777, EC 1.1.1.133). Catalysed by dTDP-4-dehydrorhamnose reductase: rfbD (ACETK8_14960).

Lipoic acid biosynthesis, plants and bacteria, octanoyl-ACP => dihydrolipoyl-E2/H (module M00881, complete in this genome)
1. Octanoyl-[acp] <=> [Lipoyl-carrier protein E2]-N6-octanoyl-L-lysine. Octanoyl-[acp] + Lipoyl-carrier protein E2 <=> [Lipoyl-carrier protein E2]-N6-octanoyl-L-lysine + Acyl-carrier protein (R12427, EC 2.3.1.181). Catalysed by lipoyl(octanoyl) transferase: lipB (ACETK8_08315).
2. [Lipoyl-carrier protein E2]-N6-octanoyl-L-lysine <=> Enzyme N6-(dihydrolipoyl)lysine. [Lipoyl-carrier protein E2]-N6-octanoyl-L-lysine + [Fe-S] cluster scaffold protein carrying a [4Fe-4S]2+ cluster + 2 S-Adenosyl-L-methionine + 2 Reduced [2Fe-2S] ferredoxin + 8 H+ <=> Enzyme N6-(dihydrolipoyl)lysine + [Fe-S] cluster scaffold protein + 2 Hydrogen sulfide + 4 Fe2+ + 2 L-Methionine + 2 5'-Deoxyadenosine + 2 Oxidized [2Fe-2S] ferredoxin (R12423, EC 2.8.1.8). Catalysed by lipoyl synthase: lipA (ACETK8_11360).
3. From the substrate of step 1: Octanoyl-[acp] <=> [Glycine cleavage system H]-N6-octanoyl-L-lysine. Octanoyl-[acp] + Glycine cleavage system H <=> [Glycine cleavage system H]-N6-octanoyl-L-lysine + Acyl-carrier protein (R12428, EC 2.3.1.181). Catalysed by lipoyl(octanoyl) transferase: lipB.
4. [Glycine cleavage system H]-N6-octanoyl-L-lysine <=> Dihydrolipoylprotein. [Glycine cleavage system H]-N6-octanoyl-L-lysine + [Fe-S] cluster scaffold protein carrying a [4Fe-4S]2+ cluster + 2 S-Adenosyl-L-methionine + 2 Reduced [2Fe-2S] ferredoxin + 8 H+ <=> Dihydrolipoylprotein + [Fe-S] cluster scaffold protein + 2 Hydrogen sulfide + 4 Fe2+ + 2 L-Methionine + 2 5'-Deoxyadenosine + 2 Oxidized [2Fe-2S] ferredoxin (R12424, EC 2.8.1.8). Catalysed by lipoyl synthase: lipA.

Zeaxanthin biosynthesis, lycopene => beta-carotene => zeaxanthin (module M01045, complete in this genome)
1. Lycopene <=> gamma-Carotene (R05341, EC 5.5.1.19). Catalysed by lycopene beta-cyclase: crtY (ACETK8_07535).
2. gamma-Carotene <=> beta-Carotene (R03824, EC 5.5.1.19). Catalysed by lycopene beta-cyclase: crtY.
3. beta-Carotene => beta-Cryptoxanthin. beta-Carotene + 2 Reduced ferredoxin + H+ + Oxygen <=> beta-Cryptoxanthin + 2 Oxidized ferredoxin + H2O (R07558, EC 1.14.15.24). Catalysed by beta-carotene 3-hydroxylase: ACETK8_07560.
4. beta-Cryptoxanthin => Zeaxanthin. beta-Cryptoxanthin + 2 Reduced ferredoxin + H+ + Oxygen <=> Zeaxanthin + 2 Oxidized ferredoxin + H2O (R07559, EC 1.14.15.24). Catalysed by beta-carotene 3-hydroxylase: ACETK8_07560.

Proline biosynthesis, glutamate => proline (module M00015, complete in this genome)
1. L-Glutamate <=> L-Glutamyl 5-phosphate. ATP + L-Glutamate <=> ADP + L-Glutamyl 5-phosphate (R00239, EC 2.7.2.11). Catalysed by glutamate 5-kinase: proB (ACETK8_04995).
2. L-Glutamyl 5-phosphate <=> L-Glutamate 5-semialdehyde. L-Glutamate 5-semialdehyde + Orthophosphate + NADP+ <=> L-Glutamyl 5-phosphate + NADPH + H+ (R03313, EC 1.2.1.41). Catalysed by glutamate-5-semialdehyde dehydrogenase: ACETK8_04990.
3. L-Glutamate 5-semialdehyde <=> (S)-1-Pyrroline-5-carboxylate. L-Glutamate 5-semialdehyde <=> (S)-1-Pyrroline-5-carboxylate + H2O (R03314). Non-enzymatic.
4. (S)-1-Pyrroline-5-carboxylate <=> L-Proline. L-Proline + NADP+ <=> (S)-1-Pyrroline-5-carboxylate + NADPH + H+ (R01251, EC 1.5.1.2). Catalysed by pyrroline-5-carboxylate reductase: ACETK8_06495.

Propanoyl-CoA metabolism, propanoyl-CoA => succinyl-CoA (module M00741, complete in this genome)
1. Propanoyl-CoA <=> (S)-Methylmalonyl-CoA. ATP + Propanoyl-CoA + HCO3- <=> ADP + Orthophosphate + (S)-Methylmalonyl-CoA (R01859, EC 6.4.1.3). Catalysed by propionyl-CoA carboxylase alpha subunit: ACETK8_08350; propionyl-CoA carboxylase beta subunit: ACETK8_13870.
2. (S)-Methylmalonyl-CoA <=> (R)-Methylmalonyl-CoA. (R)-Methylmalonyl-CoA <=> (S)-Methylmalonyl-CoA (R02765, EC 5.1.99.1). Catalysed by methylmalonyl-CoA/ethylmalonyl-CoA epimerase: mce (ACETK8_13990).
3. (R)-Methylmalonyl-CoA <=> Succinyl-CoA (R00833, EC 5.4.99.2). Catalysed by methylmalonyl-CoA mutase: scpA (ACETK8_18755), ACETK8_18760.

UDP-Glc biosynthesis, Glc => UDP-Glc (module M00549, complete in this genome)
1. alpha-D-Glucose <=> alpha-D-Glucose 6-phosphate. ATP + alpha-D-Glucose <=> ADP + alpha-D-Glucose 6-phosphate (R01786, EC 2.7.1.2). Catalysed by glucokinase: glk (ACETK8_05175).
2. alpha-D-Glucose 6-phosphate <=> D-Glucose 1-phosphate. D-Glucose 1-phosphate <=> alpha-D-Glucose 6-phosphate (R00959, EC 5.4.2.2). Catalysed by phosphoglucomutase: ACETK8_14440; phosphomannomutase / phosphoglucomutase: ACETK8_01860.
3. D-Glucose 1-phosphate <=> UDP-glucose. UTP + D-Glucose 1-phosphate <=> Diphosphate + UDP-glucose (R00289, EC 2.7.7.9). Catalysed by UTP--glucose-1-phosphate uridylyltransferase: ACETK8_01895.

Arginine biosynthesis, ornithine => arginine (module M00844, complete in this genome)
1. Carbamoyl phosphate + L-Ornithine <=> L-Citrulline. Carbamoyl phosphate + L-Ornithine <=> Orthophosphate + L-Citrulline (R01398, EC 2.1.3.3). Catalysed by ornithine carbamoyltransferase: argF (ACETK8_19590).
2. L-Citrulline + L-Aspartate <=> N-(L-Arginino)succinate. ATP + L-Citrulline + L-Aspartate <=> AMP + Diphosphate + N-(L-Arginino)succinate (R01954, EC 6.3.4.5). Catalysed by argininosuccinate synthase: ACETK8_01265.
3. N-(L-Arginino)succinate <=> L-Arginine + Fumarate. N-(L-Arginino)succinate <=> Fumarate + L-Arginine (R01086, EC 4.3.2.1). Catalysed by argininosuccinate lyase: argH (ACETK8_03460).

C10-C20 isoprenoid biosynthesis, bacteria (module M00364, complete in this genome)
1. Dimethylallyl diphosphate + Isopentenyl diphosphate <=> Geranyl diphosphate. Dimethylallyl diphosphate + Isopentenyl diphosphate <=> Diphosphate + Geranyl diphosphate (R01658, EC 2.5.1.1). Catalysed by farnesyl diphosphate synthase: ACETK8_06675.
2. Geranyl diphosphate + Isopentenyl diphosphate <=> trans,trans-Farnesyl diphosphate. Geranyl diphosphate + Isopentenyl diphosphate <=> Diphosphate + trans,trans-Farnesyl diphosphate (R02003, EC 2.5.1.10). Catalysed by farnesyl diphosphate synthase: ACETK8_06675.
3. trans,trans-Farnesyl diphosphate + Isopentenyl diphosphate <=> Geranylgeranyl diphosphate. Reaction R02061. No gene is listed for this step.

Glutathione biosynthesis, glutamate => glutathione (module M00118, complete in this genome)
1. L-Glutamate <=> gamma-L-Glutamyl-L-cysteine. ATP + L-Glutamate + L-Cysteine <=> ADP + Orthophosphate + gamma-L-Glutamyl-L-cysteine (R00894, EC 6.3.2.2). Catalysed by glutamate---cysteine ligase: ACETK8_04415.
2. gamma-L-Glutamyl-L-cysteine <=> Glutathione. ATP + gamma-L-Glutamyl-L-cysteine + Glycine <=> ADP + Orthophosphate + Glutathione (R00497, EC 6.3.2.3). Catalysed by glutathione synthase: gshB (ACETK8_02480).

CAM (Crassulacean acid metabolism), light (module M00169, complete in this genome)
1. (S)-Malate <=> Pyruvate + CO2. (S)-Malate + NADP+ <=> Pyruvate + CO2 + NADPH + H+ (R00216, EC 1.1.1.40). Catalysed by malate dehydrogenase (oxaloacetate-decarboxylating)(NADP+): ACETK8_02755.
2. Pyruvate <=> Phosphoenolpyruvate. ATP + Pyruvate + Orthophosphate <=> AMP + Phosphoenolpyruvate + Diphosphate (R00206, EC 2.7.9.1). Catalysed by pyruvate, orthophosphate dikinase: ppdK (ACETK8_16730).

Proline degradation, proline => glutamate (module M00970, complete in this genome)
1. L-Proline <=> (S)-1-Pyrroline-5-carboxylate. L-Proline + Quinone <=> (S)-1-Pyrroline-5-carboxylate + Hydroquinone (R01253, EC 1.5.5.2). Catalysed by RHH-type transcriptional regulator, proline utilization regulon repressor / proline dehydrogenase / delta 1-pyrroline-5-carboxylate dehydrogenase: putA (ACETK8_04295).
2. (S)-1-Pyrroline-5-carboxylate <=> L-Glutamate 5-semialdehyde. L-Glutamate 5-semialdehyde <=> (S)-1-Pyrroline-5-carboxylate + H2O (R03314). Non-enzymatic.
3. L-Glutamate 5-semialdehyde <=> L-Glutamate. L-Glutamate 5-semialdehyde + NADP+ + H2O <=> L-Glutamate + NADPH + H+ (R13148, EC 1.2.1.88). Catalysed by RHH-type transcriptional regulator, proline utilization regulon repressor / proline dehydrogenase / delta 1-pyrroline-5-carboxylate dehydrogenase: putA.

GDP-L-Fuc biosynthesis, GDP-Man => GDP-L-Fuc (module M01016, complete in this genome)
1. GDP-mannose <=> GDP-4-dehydro-6-deoxy-D-mannose. GDP-mannose <=> GDP-4-dehydro-6-deoxy-D-mannose + H2O (R00888, EC 4.2.1.47). Catalysed by GDPmannose 4,6-dehydratase: gmd (ACETK8_04020).
2. GDP-4-dehydro-6-deoxy-D-mannose <=> GDP-L-fucose. GDP-L-fucose + NADP+ <=> GDP-4-dehydro-6-deoxy-D-mannose + NADPH + H+ (R05692, EC 1.1.1.271). Catalysed by GDP-L-fucose synthase: ACETK8_04015.

UDP-GlcA/GalA biosynthesis, UDP-Glc => UDP-GlcA => UDP-GalA (module M00999, complete in this genome)
1. UDP-glucose <=> UDP-glucuronate. UDP-glucose + H2O + 2 NAD+ <=> UDP-glucuronate + 2 NADH + 2 H+ (R00286, EC 1.1.1.22). Catalysed by UDPglucose 6-dehydrogenase: ACETK8_17755.
2. UDP-glucuronate <=> UDP-D-galacturonate (R01385, EC 5.1.3.6). Catalysed by UDP-glucuronate 4-epimerase: ACETK8_17750.

Reductive pentose phosphate cycle (Calvin cycle) (module M00165, partly present)
1. CO2 + D-Ribulose 1,5-bisphosphate <=> 3-Phospho-D-glycerate. Reaction R00024. No gene is listed for this step.
2. 3-Phospho-D-glycerate <=> 3-Phospho-D-glyceroyl phosphate. Reaction R01512 (pgk), as in step 4 of module M00003.
3. 3-Phospho-D-glyceroyl phosphate <=> D-Glyceraldehyde 3-phosphate. Reaction R01061 (gap, ACETK8_00795), as in step 5 of module M00003. Alternatively: Reaction R01063 (ACETK8_00795), as in step 5 of module M00003.
4. D-Glyceraldehyde 3-phosphate <=> Glycerone phosphate. Reaction R01015 (tpiA), as in step 6 of module M00003.
5. D-Glyceraldehyde 3-phosphate + Glycerone phosphate <=> D-Fructose 1,6-bisphosphate. Reaction R01068 (fba), as in step 7 of module M00003.
6. D-Fructose 1,6-bisphosphate <=> D-Fructose 6-phosphate. Reaction R00762 (glpX), as in step 8 of module M00003.
7. D-Fructose 6-phosphate + D-Glyceraldehyde 3-phosphate <=> D-Erythrose 4-phosphate + D-Xylulose 5-phosphate. Reaction R01067 (tkt), as in step 1 of module M00007.
8. D-Erythrose 4-phosphate + Glycerone phosphate <=> Sedoheptulose 1,7-bisphosphate. Sedoheptulose 1,7-bisphosphate <=> Glycerone phosphate + D-Erythrose 4-phosphate (R01829, EC 4.1.2.13). Catalysed by fructose-bisphosphate aldolase, class II: fba.
9. From the product of step 7: D-Erythrose 4-phosphate + D-Fructose 6-phosphate <=> Sedoheptulose 7-phosphate + D-Glyceraldehyde 3-phosphate. Reaction R08575 (fsa), as in step 2 of module M00007.
10. From the product of step 8: Sedoheptulose 1,7-bisphosphate <=> Sedoheptulose 7-phosphate. Sedoheptulose 1,7-bisphosphate + H2O <=> Sedoheptulose 7-phosphate + Orthophosphate (R01845, EC 3.1.3.11, 3.1.3.37). Catalysed by fructose-1,6-bisphosphatase II / sedoheptulose-1,7-bisphosphatase: glpX.
11. Sedoheptulose 7-phosphate + D-Glyceraldehyde 3-phosphate <=> D-Ribose 5-phosphate + D-Xylulose 5-phosphate. Reaction R01641 (tkt), as in step 3 of module M00007.
12. D-Ribose 5-phosphate <=> D-Ribulose 5-phosphate. Reaction R01056 (rpiA), as in step 5 of module M00007.
13. From the product of step 11: D-Xylulose 5-phosphate <=> D-Ribulose 5-phosphate. Reaction R01529 (rpe), as in step 4 of module M00007.
14. D-Ribulose 5-phosphate <=> D-Ribulose 1,5-bisphosphate. Reaction R01523. No gene is listed for this step.

Valine/isoleucine biosynthesis, pyruvate => valine / 2-oxobutanoate => isoleucine (module M00019, partly present)
1. Pyruvate <=> (S)-2-Acetolactate. (S)-2-Acetolactate + CO2 <=> 2 Pyruvate (R00226, EC 2.2.1.6). Catalysed by acetolactate synthase I/II/III large subunit: ACETK8_04405, ilvG (ACETK8_17850).
2. (S)-2-Acetolactate <=> 3-Hydroxy-3-methyl-2-oxobutanoic acid (R05071, EC 1.1.1.86). Catalysed by ketol-acid reductoisomerase: ilvC (ACETK8_09975), ilvC (ACETK8_17855).
3. 3-Hydroxy-3-methyl-2-oxobutanoic acid => (R)-2,3-Dihydroxy-3-methylbutanoate. (R)-2,3-Dihydroxy-3-methylbutanoate + NADP+ <=> 3-Hydroxy-3-methyl-2-oxobutanoic acid + NADPH + H+ (R04440, EC 1.1.1.86). Catalysed by ketol-acid reductoisomerase: ilvC.
  Alternative to steps 2-3: (S)-2-Acetolactate => (R)-2,3-Dihydroxy-3-methylbutanoate. (R)-2,3-Dihydroxy-3-methylbutanoate + NADP+ <=> (S)-2-Acetolactate + NADPH + H+ (R04439, EC 1.1.1.86). Catalysed by ketol-acid reductoisomerase: ilvC.
4. (R)-2,3-Dihydroxy-3-methylbutanoate <=> 3-Methyl-2-oxobutanoic acid. (R)-2,3-Dihydroxy-3-methylbutanoate <=> 3-Methyl-2-oxobutanoic acid + H2O (R04441, EC 4.2.1.9). Catalysed by dihydroxy-acid dehydratase: ACETK8_17860.
5. 3-Methyl-2-oxobutanoic acid <=> L-Valine. Reaction R01214 (ACETK8_06515), as in step 1 of module M00119.
6. New starting compound: 2-Oxobutanoate <=> (S)-2-Aceto-2-hydroxybutanoate. Pyruvate + 2-Oxobutanoate <=> (S)-2-Aceto-2-hydroxybutanoate + CO2 (R08648, EC 2.2.1.6). Catalysed by acetolactate synthase I/II/III large subunit: ACETK8_04405, ilvG.
7. (S)-2-Aceto-2-hydroxybutanoate <=> (R)-3-Hydroxy-3-methyl-2-oxopentanoate (R05069, EC 1.1.1.86). Catalysed by ketol-acid reductoisomerase: ilvC.
8. (R)-3-Hydroxy-3-methyl-2-oxopentanoate => (R)-2,3-Dihydroxy-3-methylpentanoate. (R)-2,3-Dihydroxy-3-methylpentanoate + NADP+ <=> (R)-3-Hydroxy-3-methyl-2-oxopentanoate + NADPH + H+ (R05068, EC 1.1.1.86). Catalysed by ketol-acid reductoisomerase: ilvC.
9. (R)-2,3-Dihydroxy-3-methylpentanoate <=> (S)-3-Methyl-2-oxopentanoic acid. (R)-2,3-Dihydroxy-3-methylpentanoate <=> (S)-3-Methyl-2-oxopentanoic acid + H2O (R05070, EC 4.2.1.9). Catalysed by dihydroxy-acid dehydratase: ACETK8_17860.
10. (S)-3-Methyl-2-oxopentanoic acid <=> L-Isoleucine. L-Isoleucine + 2-Oxoglutarate <=> (S)-3-Methyl-2-oxopentanoic acid + L-Glutamate (R02199, EC 2.6.1.42). Catalysed by branched-chain amino acid aminotransferase: ACETK8_06515.

Pentose phosphate pathway (Pentose phosphate cycle) (module M00004, partly present)
1. beta-D-Glucose 6-phosphate <=> D-Glucono-1,5-lactone 6-phosphate. Reaction R02736 (zwf), as in step 1 of module M00008. Alternatively: beta-D-Glucose 6-phosphate + NAD+ <=> D-Glucono-1,5-lactone 6-phosphate + NADH + H+ (R10907, EC 1.1.1.363). Catalysed by glucose-6-phosphate 1-dehydrogenase: zwf.
2. D-Glucono-1,5-lactone 6-phosphate <=> 6-Phospho-D-gluconate. Reaction R02035 (pgl), as in step 2 of module M00008.
3. 6-Phospho-D-gluconate <=> D-Ribulose 5-phosphate. Reaction R01528 or R10221. No gene is listed for this step.
4. D-Ribulose 5-phosphate <=> D-Xylulose 5-phosphate. Reaction R01529 (rpe), as in step 4 of module M00007.
5. From the product of step 3: D-Ribulose 5-phosphate <=> D-Ribose 5-phosphate. Reaction R01056 (rpiA), as in step 5 of module M00007.
6. D-Ribose 5-phosphate + D-Xylulose 5-phosphate <=> Sedoheptulose 7-phosphate + D-Glyceraldehyde 3-phosphate. Reaction R01641 (tkt), as in step 3 of module M00007.
7. Sedoheptulose 7-phosphate + D-Glyceraldehyde 3-phosphate <=> D-Erythrose 4-phosphate + D-Fructose 6-phosphate. Reaction R08575 (fsa), as in step 2 of module M00007.
8. D-Erythrose 4-phosphate + D-Xylulose 5-phosphate <=> D-Fructose 6-phosphate + D-Glyceraldehyde 3-phosphate. Reaction R01067 (tkt), as in step 1 of module M00007.
9. D-Fructose 6-phosphate <=> alpha-D-Glucose 6-phosphate. alpha-D-Glucose 6-phosphate <=> D-Fructose 6-phosphate (R13199, EC 5.3.1.9). Catalysed by glucose-6-phosphate isomerase: pgi (ACETK8_01770).
10. alpha-D-Glucose 6-phosphate <=> beta-D-Glucose 6-phosphate (R02739, EC 5.3.1.9). Catalysed by glucose-6-phosphate isomerase: pgi.

KDO2-lipid A biosynthesis, Raetz pathway, LpxL-LpxM type (module M00060, partly present)
1. UDP-N-acetyl-alpha-D-glucosamine <=> UDP-3-O-(3-hydroxytetradecanoyl)-N-acetylglucosamine. (3R)-3-Hydroxytetradecanoyl-[acyl-carrier protein] + UDP-N-acetyl-alpha-D-glucosamine <=> Acyl-carrier protein + UDP-3-O-(3-hydroxytetradecanoyl)-N-acetylglucosamine (R04567, EC 2.3.1.129). Catalysed by UDP-N-acetylglucosamine acyltransferase: lpxA (ACETK8_11605).
2. UDP-3-O-(3-hydroxytetradecanoyl)-N-acetylglucosamine <=> UDP-3-O-(3-hydroxytetradecanoyl)-D-glucosamine. UDP-3-O-(3-hydroxytetradecanoyl)-N-acetylglucosamine + H2O <=> UDP-3-O-(3-hydroxytetradecanoyl)-D-glucosamine + Acetate (R04587, EC 3.5.1.108). Catalysed by UDP-3-O-[3-hydroxymyristoyl] N-acetylglucosamine deacetylase: lpxC (ACETK8_16470).
3. UDP-3-O-(3-hydroxytetradecanoyl)-D-glucosamine <=> UDP-2,3-bis(3-hydroxytetradecanoyl)glucosamine. UDP-3-O-(3-hydroxytetradecanoyl)-D-glucosamine + (3R)-3-Hydroxytetradecanoyl-[acyl-carrier protein] <=> UDP-2,3-bis(3-hydroxytetradecanoyl)glucosamine + Acyl-carrier protein (R04550, EC 2.3.1.191). Catalysed by UDP-3-O-[3-hydroxymyristoyl] glucosamine N-acyltransferase: lpxD (ACETK8_11615).
4. UDP-2,3-bis(3-hydroxytetradecanoyl)glucosamine <=> Lipid X. UDP-2,3-bis(3-hydroxytetradecanoyl)glucosamine + H2O <=> UMP + Lipid X (R04549, EC 3.6.1.54). Catalysed by UDP-2,3-diacylglucosamine hydrolase: ACETK8_11600.
5. UDP-2,3-bis(3-hydroxytetradecanoyl)glucosamine + Lipid X <=> Lipid A disaccharide. UDP-2,3-bis(3-hydroxytetradecanoyl)glucosamine + Lipid X <=> UDP + Lipid A disaccharide (R04606, EC 2.4.1.182). Catalysed by lipid-A-disaccharide synthase: lpxB (ACETK8_11595).
6. Lipid A disaccharide <=> 2,3,2'3'-Tetrakis(3-hydroxytetradecanoyl)-D-glucosaminyl-1,6-beta-D-glucosamine 1,4'-bisphosphate. ATP + Lipid A disaccharide <=> ADP + 2,3,2'3'-Tetrakis(3-hydroxytetradecanoyl)-D-glucosaminyl-1,6-beta-D-glucosamine 1,4'-bisphosphate (R04657, EC 2.7.1.130). Catalysed by tetraacyldisaccharide 4'-kinase: lpxK (ACETK8_08910).
7. 2,3,2'3'-Tetrakis(3-hydroxytetradecanoyl)-D-glucosaminyl-1,6-beta-D-glucosamine 1,4'-bisphosphate <=> 3-Deoxy-D-manno-octulosonyl-lipid IV(A). 2,3,2'3'-Tetrakis(3-hydroxytetradecanoyl)-D-glucosaminyl-1,6-beta-D-glucosamine 1,4'-bisphosphate + CMP-3-deoxy-D-manno-octulosonate <=> 3-Deoxy-D-manno-octulosonyl-lipid IV(A) + CMP (R04658, EC 2.4.99.12). Catalysed by 3-deoxy-D-manno-octulosonic-acid transferase: ACETK8_08915.
8. 3-Deoxy-D-manno-octulosonyl-lipid IV(A) <=> KDO2-lipid IVA. 3-Deoxy-D-manno-octulosonyl-lipid IV(A) + CMP-3-deoxy-D-manno-octulosonate <=> KDO2-lipid IVA + CMP (R05074, EC 2.4.99.13). Catalysed by 3-deoxy-D-manno-octulosonic-acid transferase: ACETK8_08915.
9. KDO2-lipid IVA <=> Lauroyl-KDO2-lipid IV(A). Dodecanoyl-[acyl-carrier protein] + KDO2-lipid IVA <=> Lauroyl-KDO2-lipid IV(A) + Acyl-carrier protein (R05146, EC 2.3.1.241). Catalysed by Kdo2-lipid IVA lauroyltransferase/acyltransferase: ACETK8_08850.
10. Lauroyl-KDO2-lipid IV(A) <=> KDO2-lipid A. Reaction R05075. No gene is listed for this step.

Riboflavin biosynthesis, plants and bacteria, GTP => riboflavin/FMN/FAD (module M00125, partly present)
1. GTP <=> 2,5-Diamino-6-(5-phospho-D-ribosylamino)pyrimidin-4(3H)-one. GTP + 4 H2O <=> Formate + 2,5-Diamino-6-(5-phospho-D-ribosylamino)pyrimidin-4(3H)-one + 2 Orthophosphate (R00425, EC 3.5.4.25). Catalysed by 3,4-dihydroxy 2-butanone 4-phosphate synthase / GTP cyclohydrolase II: ribB (ACETK8_10340).
2. 2,5-Diamino-6-(5-phospho-D-ribosylamino)pyrimidin-4(3H)-one <=> 5-Amino-6-(5'-phosphoribosylamino)uracil. 2,5-Diamino-6-(5-phospho-D-ribosylamino)pyrimidin-4(3H)-one + H2O <=> 5-Amino-6-(5'-phosphoribosylamino)uracil + Ammonia (R03459, EC 3.5.4.26). Catalysed by diaminohydroxyphosphoribosylaminopyrimidine deaminase / 5-amino-6-(5-phosphoribosylamino)uracil reductase: ACETK8_01850, ACETK8_10330.
3. 5-Amino-6-(5'-phosphoribosylamino)uracil <=> 5-Amino-6-(5'-phospho-D-ribitylamino)uracil. 5-Amino-6-(5'-phospho-D-ribitylamino)uracil + NADP+ <=> 5-Amino-6-(5'-phosphoribosylamino)uracil + NADPH + H+ (R03458, EC 1.1.1.193). Catalysed by diaminohydroxyphosphoribosylaminopyrimidine deaminase / 5-amino-6-(5-phosphoribosylamino)uracil reductase: ACETK8_01850, ACETK8_10330.
4. 5-Amino-6-(5'-phospho-D-ribitylamino)uracil <=> 5-Amino-6-(1-D-ribitylamino)uracil. Reaction R07280. No gene is listed for this step.
5. New starting compound: D-Ribulose 5-phosphate <=> L-3,4-Dihydroxybutan-2-one 4-phosphate. D-Ribulose 5-phosphate <=> L-3,4-Dihydroxybutan-2-one 4-phosphate + Formate (R07281, EC 4.1.99.12). Catalysed by 3,4-dihydroxy 2-butanone 4-phosphate synthase / GTP cyclohydrolase II: ribB.
6. 5-Amino-6-(1-D-ribitylamino)uracil + L-3,4-Dihydroxybutan-2-one 4-phosphate <=> 6,7-Dimethyl-8-(D-ribityl)lumazine. 5-Amino-6-(1-D-ribitylamino)uracil + L-3,4-Dihydroxybutan-2-one 4-phosphate <=> 6,7-Dimethyl-8-(D-ribityl)lumazine + 2 H2O + Orthophosphate (R04457, EC 2.5.1.78). Catalysed by 6,7-dimethyl-8-ribityllumazine synthase: ribH (ACETK8_10345).
7. 6,7-Dimethyl-8-(D-ribityl)lumazine <=> Riboflavin. 2 6,7-Dimethyl-8-(D-ribityl)lumazine <=> Riboflavin + 5-Amino-6-(1-D-ribitylamino)uracil (R00066, EC 2.5.1.9). Catalysed by riboflavin synthase: ACETK8_10335.
8. Riboflavin <=> FMN. ATP + Riboflavin <=> ADP + FMN (R00549, EC 2.7.1.26). Catalysed by riboflavin kinase / FMN adenylyltransferase: ACETK8_08785.
9. FMN <=> FAD. ATP + FMN <=> Diphosphate + FAD (R00161, EC 2.7.7.2). Catalysed by riboflavin kinase / FMN adenylyltransferase: ACETK8_08785.

Heme biosynthesis, plants and bacteria, glutamate => heme (module M00121, partly present)
1. L-Glutamate <=> L-Glutamyl-tRNA(Glu). tRNA(Glu) + L-Glutamate + ATP <=> L-Glutamyl-tRNA(Glu) + Diphosphate + AMP (R05578, EC 6.1.1.17). Catalysed by glutamyl-tRNA synthetase: gltX (ACETK8_11560), gltX (ACETK8_12035).
2. L-Glutamyl-tRNA(Glu) <=> (S)-4-Amino-5-oxopentanoate. Reaction R04109. No gene is listed for this step.
3. (S)-4-Amino-5-oxopentanoate <=> 5-Aminolevulinate. Reaction R02272. No gene is listed for this step.
4. 5-Aminolevulinate <=> Porphobilinogen. 2 5-Aminolevulinate <=> Porphobilinogen + 2 H2O (R00036, EC 4.2.1.24). Catalysed by porphobilinogen synthase: hemB (ACETK8_10270).
5. Porphobilinogen <=> Hydroxymethylbilane. 4 Porphobilinogen + H2O <=> Hydroxymethylbilane + 4 Ammonia (R00084, EC 2.5.1.61). Catalysed by hydroxymethylbilane synthase: hemC (ACETK8_02355).
6. Hydroxymethylbilane <=> Uroporphyrinogen III. Hydroxymethylbilane <=> Uroporphyrinogen III + H2O (R03165, EC 4.2.1.75). Catalysed by uroporphyrinogen-III synthase: ACETK8_02350.
7. Uroporphyrinogen III <=> Coproporphyrinogen III. Uroporphyrinogen III <=> Coproporphyrinogen III + 4 CO2 (R03197, EC 4.1.1.37). Catalysed by uroporphyrinogen decarboxylase: hemE (ACETK8_02070).
8. Coproporphyrinogen III <=> Protoporphyrinogen IX. Coproporphyrinogen III + Oxygen <=> Protoporphyrinogen IX + 2 CO2 + 2 H2O (R03220, EC 1.3.3.3). Catalysed by coproporphyrinogen III oxidase: hemF (ACETK8_06870).
9. Protoporphyrinogen IX <=> Protoporphyrin. Protoporphyrinogen IX + 3 Acceptor <=> Protoporphyrin + 3 Reduced acceptor (R12605, EC 1.3.99.-). Catalysed by protoporphyrinogen IX oxidase: ACETK8_02060.
10. Protoporphyrin <=> Heme. Protoporphyrin + Fe2+ <=> Heme + 2 H+ (R00310, EC 4.98.1.1). Catalysed by protoporphyrin/coproporphyrin ferrochelatase: hemH (ACETK8_02065).

Pimeloyl-ACP biosynthesis, BioC-BioH pathway, malonyl-ACP => pimeloyl-ACP (module M00572, partly present)
1. Malonyl-[acyl-carrier protein] <=> Malonyl-[acp] methyl ester. Reaction R09543. No gene is listed for this step.
2. Malonyl-[acp] methyl ester <=> 3-Ketoglutaryl-[acp] methyl ester. Malonyl-[acp] methyl ester + Malonyl-[acyl-carrier protein] <=> 3-Ketoglutaryl-[acp] methyl ester + CO2 + Acyl-carrier protein (R10115, EC 2.3.1.179, 2.3.1.41). Catalysed by 3-oxoacyl-[acyl-carrier-protein] synthase I: fabB; 3-oxoacyl-[acyl-carrier-protein] synthase II: fabF.
